ABC transporters - Massilia sp. B-10
KEGG pathway masb02010
Organism: Massilia sp. B-10 (Prokaryotes > Bacteria > Pseudomonadati > Pseudomonadota)
Genes are placed on KEGG's reference pathway by orthology. The organism may not use every step.
Only part of this genome's gene assignments is listed here.
Class: Environmental Information Processing > Membrane transport

[Interactions and regulation (reference wiring, genes placed by orthology)]
  Orthophosphate is linked to pstS (relation type not given).

[Genes]
  pstS (LP420_36530): phosphate transport system substrate-binding protein [K02040]
